Fatty acid oxidation in Escherichia coli 2854350
Subsystem of AGORA2 Escherichia coli 2854350, a genome-scale metabolic model of Escherichia coli 2854350, version 2.01. It holds 21 reactions and 21 genes.

1. acetyl-CoA C-acyltransferase (butanoyl-CoA) (r) (ACACT2r), EC 2.3.1.16
   Acetyl-CoA + Butanoyl-CoA <=> 3-Oxohexanoyl-CoA + CoA  (cytosol)
   Genes: (EC2854350_RS22535 or WP_000438743.1 or WP_001507697.1 or EC2854350_RS14705 or EC2854350_RS14000) or (WP_000786521.1 or EC2854350_RS22535 or EC2854350_RS17365 or WP_001390591.1 or EC2854350_RS14705 or EC2854350_RS14000)

2. acetyl-CoA C-acyltransferase (hexanoyl-CoA) (r) (ACACT3r), EC 2.3.1.16
   Acetyl-CoA + Hexanoyl-CoA (n-C6:0CoA) <=> 3-Oxooctanoyl-CoA + CoA  (cytosol)
   Genes: EC2854350_RS22535 or WP_001507697.1 or EC2854350_RS14000 or EC2854350_RS14705 or WP_000438743.1

3. acetyl-CoA C-acyltransferase (octanoyl-CoA) (r) (ACACT4r), EC 2.3.1.16
   Acetyl-CoA + Octanoyl-CoA (n-C8:0CoA) <=> 3-Oxodecanoyl-CoA + CoA  (cytosol)
   Genes: EC2854350_RS22535 or WP_000438743.1 or WP_001507697.1 or EC2854350_RS14000 or EC2854350_RS14705

4. acetyl-CoA C-acyltransferase (decanoyl-CoA) (r) (ACACT5r), EC 2.3.1.16
   Acetyl-CoA + Decanoyl-CoA (n-C10:0CoA) <=> 3-Oxododecanoyl-CoA + CoA  (cytosol)
   Genes: WP_001507697.1 or EC2854350_RS14000 or EC2854350_RS14705 or WP_000438743.1 or EC2854350_RS22535

5. acetyl-CoA C-acyltransferase (dodecanoyl-CoA) (r) (ACACT6r), EC 2.3.1.16
   Acetyl-CoA + Dodecanoyl-CoA (n-C12:0CoA) <=> 3-Oxotetradecanoyl-CoA + CoA  (cytosol)
   Genes: EC2854350_RS22535 or WP_001507697.1 or EC2854350_RS14705 or EC2854350_RS14000 or WP_000438743.1

6. acetyl-CoA C-acyltransferase (tetradecanoyl-CoA) (r) (ACACT7r), EC 2.3.1.16
   Acetyl-CoA + Tetradecanoyl-CoA (n-C14:0CoA) <=> 3-oxopalmitoyl-CoA(4-) + CoA  (cytosol)
   Genes: WP_001507697.1 or EC2854350_RS14705 or EC2854350_RS14000 or WP_000438743.1 or EC2854350_RS22535

7. O-Acylcarnitine acylhydrolase (ACAH)
   H2O + O-Acylcarnitine <=> R total + L-Carnitine + H+  (cytosol)
   Genes: WP_000815441.1 or EC2854350_RS05665

8. crotonobetainyl-CoA: carnitine CoA transferase (CRNCBCT), EC 2.8.3.21
   L-Carnitine + crotonobetainyl-CoA <=> L-Carnitinyl-CoA + crotonobetaine  (cytosol)
   Genes: EC2854350_RS01795

9. Butyrobetainyl-CoA conversion to crotonobetainyl-CoA (BBTCOAOX)
   gamma-butyrobetainyl-CoA + NAD+ <=> crotonobetainyl-CoA + H+ + NADH  (cytosol)

10. Acylcoa Hydrolase, Cis, Cis-11, 14-Eicosadienoyl Coenzyme A (CE4843HYDc)
   cis,cis-11,14-eicosadienoyl-CoA + H2O => CoA + Cis,Cis-11,14-Eicosadienoic Acid + H+  (cytosol)
   Genes: EC2854350_RS13605 or EC2854350_RS03065

11. (13Z,16Z)-Docosadi-13,16-enoyl-CoA hydrolase (DCOAH)
   (13Z,16Z)-Docosadi-13,16-enoyl-CoA + H2O <=> CoA + 13,16-Docosadienoic acid + 2 H+  (cytosol)
   Genes: EC2854350_RS13605 or EC2854350_RS03065

12. fatty-acyl-ACP hydrolase (FA80ACPHi), EC 3.1.2.21
   H2O + Octanoyl-ACP (n-C8:0ACP) => acyl carrier protein + H+ + octanoate (n-C8:0)  (cytosol)
   Genes: EC2854350_RS03065 or EC2854350_RS13605

13. Acetyl Coenzyme A Acp Transacylase (ACOATA), EC 2.3.1.38
   acyl carrier protein + Acetyl-CoA <=> Acetyl-ACP + CoA  (cytosol)
   Genes: EC2854350_RS07910 and EC2854350_RS07890

14. fatty-acyl-ACP hydrolase (FAACPH)
   Decanoyl-ACP (n-C10:0ACP) + H2O <=> acyl carrier protein + caprate + H+  (cytosol)
   Genes: EC2854350_RS13605 or EC2854350_RS03065

15. Malonyl Coenzyme A-Acp Transacylase (MCOATA), EC 2.3.1.85
   acyl carrier protein + Malonyl-CoA <=> CoA + Malonyl-[acyl-carrier protein]  (cytosol)
   Genes: EC2854350_RS07895

16. (3S)-3-Hydroxyacyl-CoA:NAD+ oxidoreductase (HACLCOAOR)
   (S)-3-Hydroxyacyl-CoA + NAD+ <=> 3-Oxoacyl-CoA + H+ + NADH  (cytosol)
   Genes: EC2854350_RS14700 or EC2854350_RS22540

17. Palmitoyl Coenzyme A Hydrolase (HMR_0366), EC 3.1.2.2
   clupanodonyl CoA + H2O => clupanodonic acid + CoA + H+  (cytosol)
   Genes: EC2854350_RS13605 or EC2854350_RS03065

18. Palmitoyl Coenzyme A Hydrolase (HMR_0382), EC 3.1.2.2
   11Z,14Z,17Z-Eicosatrienoyl Coenzyme A + H2O => 11,14,17-Eicosatrienoic acid + CoA + H+  (cytosol)
   Genes: EC2854350_RS13605 or EC2854350_RS03065

19. Palmitoyl Coenzyme A Hydrolase (HMR_0414), EC 3.1.2.2
   adrenyl coenzyme A + H2O => adrenic acid + CoA + H+  (cytosol)
   Genes: EC2854350_RS03065 or EC2854350_RS13605

20. Palmitoyl-CoA:retinol O-acyltransferase (PCOAAT)
   O2 + Palmitoyl-CoA (n-C16:0CoA) + All-trans-Retinol => Retinyl Palmitate + CoA + H2O  (cytosol)
   Genes: EC2854350_RS14350 or WP_001394544.1

21. (5-Glutamyl)-Peptide:Amino-Acid 5-Glutamyltransferase Arachidonic Acid Metabolism (r0641), EC 3.4.19.14
   H2O + leukotriene C4(2-) <=> L-glutamate + Leukotriene D4  (cytosol)
   Genes: WP_000513775.1